# De Novo Triacylglycerol Biosynthesis TG(20:3(8Z,11Z,14Z)/18:1(11Z)/22:4(7Z,10Z,13Z,16Z)) (PW162250)

Organism: Bos taurus
Category: Metabolic
Propagated by homology from PW035919

## Reactions among these elements
1. Dihydroxyacetone phosphate + NADH => Glycerol 3-phosphate + NAD; catalysed by Glycerol-3-phosphate dehydrogenase [NAD(+)], cytoplasmic (GPD1)
2. Dihomo-γ-Linolenoyl-CoA + Glycerol 3-phosphate => Coenzyme A + LysoPA(20:3(8Z,11Z,14Z)/0:0); catalysed by Glycerol-3-phosphate acyltransferase (GNPAT)
3. LysoPA(20:3(8Z,11Z,14Z)/0:0) + cis-Vaccenoyl-CoA => Coenzyme A + PA(20:3(8Z,11Z,14Z)/18:1(11Z)); catalysed by 1-Acyl-sn-glycerol-3-phosphate acyltransferase
4. PA(20:3(8Z,11Z,14Z)/18:1(11Z)) + Water => DG(20:3(8Z,11Z,14Z)/18:1(11Z)/0:0) + Phosphate; catalysed by Phosphatidate phosphatase
5. DG(20:3(8Z,11Z,14Z)/18:1(11Z)/0:0) + Adrenoyl-CoA => TG(20:3(8Z,11Z,14Z)/18:1(11Z)/22:4(7Z,10Z,13Z,16Z)) + Coenzyme A; catalysed by Diacylglycerol O-acyltransferase

## Proteins
Glycerol-3-phosphate dehydrogenase [NAD(+)], cytoplasmic (GPD1, Q5EA88)

## Metabolites
Adrenoyl-CoA; cis-Vaccenoyl-CoA; Coenzyme A; DG(20:3(8Z,11Z,14Z)/18:1(11Z)/0:0); Dihomo-γ-Linolenoyl-CoA; Dihydroxyacetone phosphate; Glycerol 3-phosphate; Hydrogen Ion; LysoPA(20:3(8Z,11Z,14Z)/0:0); NAD; NADH; PA(20:3(8Z,11Z,14Z)/18:1(11Z)); Phosphate; TG(20:3(8Z,11Z,14Z)/18:1(11Z)/22:4(7Z,10Z,13Z,16Z)); Water

## Description
A triglyceride (TG, triacylglycerol, TAG, or triacylglyceride) is an ester derived from glycerol and three fatty acids. Triglycerides are the main constituents of body fat in humans and other animals, as well as vegetable fat. They are also present in the blood to enable the bidirectional transference of adipose fat and blood glucose from the liver, and are a major component of human skin oils. (Wikipedia) De novo biosynthesis of triglycerides is also known as the phosphatidic acid pathway, and it is mainly associated with the liver and adipose tissue. All membrane-localized enzymes are coloured dark green in the image. First, dihydroxyacetone phosphate (or glycerone phosphate) from glycolysis is used by the cytosolic enzyme glycerol-3-phosphate dehydrogenase [NAD(+)] to synthesize sn-glycerol 3-phosphate. Second, the mitochondrial outer membrane enzyme glycerol-3-phosphate acyltransferase esterifies an acyl-group to the sn-1 position of sn-glycerol 3-phosphate to form 1-acyl-sn-glycerol 3-phosphate (lysophosphatidic acid or LPA). The next three steps are localized to the endoplasmic reticulum membrane. The enzyme 1-acyl-sn-glycerol-3-phosphate acyltransferase converts LPA into phosphatidic acid (1,2-diacyl-sn-glycerol 3-phosphate) by esterifying an acyl-group to the sn-2 position of the glycerol backbone. Next, magnesium-dependent phosphatidate phosphatase catalyzes the conversion of phosphatidic acid into diacylglycerol. Last, the enzyme diacylglycerol O-acyltransferase synthesizes triacylglycerol from diacylglycerol and a fatty acyl-CoA.